O-glycan degradation in Escherichia coli 2872000
Subsystem of AGORA2 Escherichia coli 2872000, a genome-scale metabolic model of Escherichia coli 2872000, version 2.01. It holds 5 reactions and 2 genes.

1. GD1b synthase (GD1BS)
   CMP-N-acetyl-beta-neuraminate(2-) + ganglioside GM1 <=> CMP + GD1b + H+  (cytosol)
   Genes: EC2872000_RS02330

2. GD2 synthase (GD2S)
   N-Acetyl-D-galactosaminyl-1,4-beta-N-acetylneuraminyl-2,3-alpha-D- galactosyl-1,4-beta-D-glucosylceramide + CMP-N-acetyl-beta-neuraminate(2-) <=> CMP + GD2 + H+  (cytosol)
   Genes: EC2872000_RS02330

3. GQ1 synthase (GQ1S)
   CMP-N-acetyl-beta-neuraminate(2-) + GT1a <=> CMP + GQ1 + H+  (cytosol)
   Genes: EC2872000_RS02330

4. GT1b synthase (GT1BS)
   CMP-N-acetyl-beta-neuraminate(2-) + N-acetylneuraminosyl-D-galactosyl-N-acetyl-D-galactosaminyl-(N-acetylneuraminosyl)-D-galactosyl-D-glucosylceramide dianion <=> CMP + GT1b + H+  (cytosol)
   Genes: EC2872000_RS02330

5. Sialidase, Cytosol (Neu2) (NEU23)
   GT1b + H2O => N-acetylneuraminate + GD1b  (cytosol)
   Genes: WP_000871505.1

Genes: EC2872000_RS02330, WP_000871505.1